One subsystem of AGORA2 Acinetobacter baumannii TCDC AB0715, a genome-scale metabolic model of Acinetobacter baumannii TCDC AB0715, version 2.01: 3 reactions and 3 genes.

- 6,7-dihydrobiopterin + H+ + NADH → NAD+ + 5,6,7,8-tetrahydrobiopterin in the cytosol. 6, 7-Dihydropteridine Reductase (EC 1.5.1.34), encoded by Acinetobacter_baumannii_TCDC_AB0715__.RAST.CDS.2625 or Acinetobacter_baumannii_TCDC_AB0715__.RAST.CDS.3252.
- GTP + H2O → 7,8-dihydroneopterin 3-triphosphate(4-) + Formate + H+ in the cytosol. GTP Cyclohydrolase I (EC 3.5.4.16), encoded by 980514.3.2896_1.peg.
- 6,7-dihydrobiopterin + H+ + NADPH → NADP+ + 5,6,7,8-tetrahydrobiopterin in the cytosol. NADPH:6, 7-Dihydropteridine Oxidoreductase Ec:1.5.1.34, encoded by Acinetobacter_baumannii_TCDC_AB0715__.RAST.CDS.3252 or Acinetobacter_baumannii_TCDC_AB0715__.RAST.CDS.2625.

Subsystem: Tetrahydrobiopterin metabolism